One subsystem of Akkermansia muciniphila ATCC BAA 835 (maitevs/proyecto_redes), a genome-scale metabolic model of Akkermansia muciniphila: 4 reactions and 3 genes.
The model file names no subsystems; reactions are grouped by the subsystem or pathway that their identifiers have in BiGG, VMH, KEGG or MetaCyc, so a group may be only a fragment of its pathway.

1. Arogenate dehydrogenase (NAD+)
   L-Arogenate + Nicotinamide adenine dinucleotide ⇌ Carbon dioxide + Nicotinamide adenine dinucleotide - reduced + L-tyrosine  (cytosol)
   Genes: 349741.6.382_24.peg

2. 2-iminoacetate synthase
   S-Adenosyl-L-methionine + Nicotinamide adenine dinucleotide phosphate - reduced + L-tyrosine ⇌ 5-Deoxyadenosine + Proton + Iminoglycine + L-methionine + Nicotinamide adenine dinucleotide phosphate + P-Cresol  (cytosol)
   Genes: 349741.6.1265.peg

3. 5 carboxy 2 oxohept 3 enedioate decarboxylation
   5-Carboxy-2-oxohept-3-enedioate + Proton → 2-Hydroxyhepta-2-4-dienedioate + Carbon dioxide  (cytosol)
   Genes: 349741.23.peg.80

4. 2-hydroxyhepta-2,4-diene-1,7-dioate isomerase
   2-Hydroxyhepta-2-4-dienedioate ⇌ 2-Oxohept-3-ene-1,7-dioate  (cytosol)
   Genes: 349741.23.peg.80

Subsystem: Tyrosine metabolism